Organism: Homo sapiens
Category: Metabolic

Description:
A triglyceride (TG, triacylglycerol, TAG, or triacylglyceride) is an ester derived from glycerol and three fatty acids. Triglycerides are the main constituents of body fat in humans and other animals, as well as vegetable fat. They are also present in the blood to enable the bidirectional transference of adipose fat and blood glucose from the liver, and are a major component of human skin oils. (Wikipedia) De novo biosynthesis of triglycerides is also known as the phosphatidic acid pathway, and it is mainly associated with the liver and adipose tissue. All membrane-localized enzymes are coloured dark green in the image. First, dihydroxyacetone phosphate (or glycerone phosphate) from glycolysis is used by the cytosolic enzyme glycerol-3-phosphate dehydrogenase [NAD(+)] to synthesize sn-glycerol 3-phosphate. Second, the mitochondrial outer membrane enzyme glycerol-3-phosphate acyltransferase esterifies an acyl-group to the sn-1 position of sn-glycerol 3-phosphate to form 1-acyl-sn-glycerol 3-phosphate (lysophosphatidic acid or LPA). The next three steps are localized to the endoplasmic reticulum membrane. The enzyme 1-acyl-sn-glycerol-3-phosphate acyltransferase converts LPA into phosphatidic acid (1,2-diacyl-sn-glycerol 3-phosphate) by esterifying an acyl-group to the sn-2 position of the glycerol backbone. Next, magnesium-dependent phosphatidate phosphatase catalyzes the conversion of phosphatidic acid into diacylglycerol. Last, the enzyme diacylglycerol O-acyltransferase synthesizes triacylglycerol from diacylglycerol and a fatty acyl-CoA.

Proteins:
Glycerol-3-phosphate acyltransferase 1, mitochondrial (GPAM, Q9HCL2); Glycerol-3-phosphate dehydrogenase [NAD(+)], cytoplasmic (GPD1, P21695); 1-acyl-sn-glycerol-3-phosphate acyltransferase alpha (AGPAT1, Q99943); Diacylglycerol O-acyltransferase 1 (DGAT1, O75907); Phosphatidate phosphatase LPIN1 (LPIN1, Q14693)

Metabolites:
Coenzyme A; DG(20:0/18:2(9Z,12Z)/0:0); Dihydroxyacetone phosphate; Eicosanoyl-CoA; Glycerol 3-phosphate; Hydrogen Ion; LPA(20:0/0:0); Linoleoyl-CoA; NAD; NADH; PA(20:0/18:2(9Z,12Z)); Phosphate; TG(20:0/18:2(9Z,12Z)/18:3(9Z,12Z,15Z)); Water; alpha-Linolenoyl-CoA

Reactions and transport:
1. NADH + Dihydroxyacetone phosphate + Hydrogen Ion => NAD + Glycerol 3-phosphate; catalysed by Glycerol-3-phosphate dehydrogenase [NAD(+)], cytoplasmic (GPD1)
2. Eicosanoyl-CoA + Glycerol 3-phosphate => Coenzyme A + LPA(20:0/0:0); catalysed by Glycerol-3-phosphate acyltransferase 1, mitochondrial (GPAM)
3. Linoleoyl-CoA + LPA(20:0/0:0) => Coenzyme A + PA(20:0/18:2(9Z,12Z)); catalysed by 1-acyl-sn-glycerol-3-phosphate acyltransferase alpha (AGPAT1)
4. Water + PA(20:0/18:2(9Z,12Z)) => Phosphate + DG(20:0/18:2(9Z,12Z)/0:0); catalysed by Phosphatidate phosphatase LPIN1 (LPIN1)
5. alpha-Linolenoyl-CoA + DG(20:0/18:2(9Z,12Z)/0:0) => Coenzyme A + TG(20:0/18:2(9Z,12Z)/18:3(9Z,12Z,15Z)); catalysed by Diacylglycerol O-acyltransferase 1 (DGAT1)

Linked pathways:
Glycolysis via Dihydroxyacetone phosphate

References:
PMID 18238778, PMID 21873652, PMID 16214399, PMID 8944226, PMID 24549054, PMID 7772607, PMID 14702039, PMID 17974005

Pathway: De Novo Triacylglycerol Biosynthesis TG(20:0/18:2(9Z,12Z)/18:3(9Z,12Z,15Z)) (SMP0019220, PW020095)